A KEGG organism pathway
Organism: Streptococcus agalactiae SA20 (Prokaryotes > Bacteria > Bacilli > Streptococcus)
The steps and any description are KEGG's general ones. This genome's genes are matched to them by orthology.

## Genes
- rpoB (SaSA20_0156): DNA-directed RNA polymerase subunit beta [K03043; EC 2.7.7.6]
- rpoC (SaSA20_0157): DNA-directed RNA polymerase subunit beta [K03046; EC 2.7.7.6]
- rpoA (SaSA20_0083): DNA-directed RNA polymerase subunit alpha [K03040; EC 2.7.7.6]
- rpoZ (SaSA20_0285): DNA-directed RNA polymerase subunit omega [K03060; EC 2.7.7.6]
- rpoE (SaSA20_0104): DNA-directed RNA polymerase subunit delta [K03048]

The pathway described above: RNA polymerase - Streptococcus agalactiae SA20
KEGG pathway sags03020
Class: Genetic Information Processing > Transcription
